Exchange/demand reaction in Escherichia coli str. K-12 substr. MG1655
Subsystem of automatically_merged_tiny (Porthmeus/MeMoMe), a genome-scale metabolic model of Escherichia coli str. K-12 substr. MG1655. It holds 28 reactions and 105 genes.

reaction | equation | compartment | EC | gene rule | PMID
Acetate exchange | acetate [extracellular space] <=> acetate [t] | several | - | - | -
exchange reaction for Adenosine | Adenosine [extracellular space] <=> Adenosine [t] | several | - | - | -
D-Alanine exchange | D-alanine [extracellular space] <=> D-alanine [t] | several | - | - | -
exchange reaction for L-alanine | L-alanine [extracellular space] <=> L-alanine [t] | several | - | - | -
EX Biomass | Produced biomass [cytosol] <=> Produced biomass [t] | several | - | - | -
Calcium exchange | calcium(2+) [extracellular space] <=> calcium(2+) [t] | several | - | - | -
exchange reaction for Chloride | Chloride [extracellular space] <=> Chloride [t] | several | - | - | -
CO2 exchange | CO2 [extracellular space] <=> CO2 [t] | several | - | - | -
Ethanol exchange | ethanol [extracellular space] <=> ethanol [t] | several | - | - | -
Formate exchange | Formate [extracellular space] <=> Formate [t] | several | - | - | -
D-Glucose exchange | D-glucose [extracellular space] <=> D-glucose [t] | several | - | - | -
exchange reaction for Guanosine | Guanosine [extracellular space] <=> Guanosine [t] | several | - | - | -
exchange reaction for proton | H+ [extracellular space] <=> H+ [t] | several | - | exchange_reaction | -
H2 exchange | Hydrogen [extracellular space] <=> Hydrogen [t] | several | - | - | -
H2O exchange | H2O [extracellular space] <=> H2O [t] | several | - | exchange_reaction | -
D-lactate exchange | (R)-lactate [extracellular space] <=> (R)-lactate [t] | several | - | - | -
L-Lactate exchange | (S)-lactate [extracellular space] <=> (S)-lactate [t] | several | - | exchange_reaction | -
Nicotinate exchange | Nicotinate [extracellular space] <=> Nicotinate [t] | several | - | - | -
Ammonia exchange | Ammonium [extracellular space] <=> Ammonium [t] | several | - | - | -
NMN exchange | NMN [extracellular space] <=> NMN [t] | several | - | - | -
exchange reaction for oxugen | O2 [extracellular space] <=> O2 [t] | several | - | - | -
Phosphate exchange | phosphate [extracellular space] <=> phosphate [t] | several | - | - | -
exchange reaction for ppi | Diphosphate [extracellular space] <=> Diphosphate [t] | several | - | - | -
L-Tryptophan exchange | L-tryptophan [extracellular space] <=> L-tryptophan [t] | several | - | - | -
Thiosulfate exchange | thiosulfate(2-) [extracellular space] <=> thiosulfate(2-) [t] | several | - | - | -
DNA replication | => DNA replication | cytosol | - | 511145.12.peg.1142 and 511145.12.peg.1323 and 511145.12.peg.191 and 511145.12.peg.2320 and 511145.12.peg.2505 and 511145.12.peg.3113 and 511145.12.peg.3122 and 511145.12.peg.3160 and 511145.12.peg.3823 and 511145.12.peg.3825 and 511145.12.peg.3826 and 511145.12.peg.3929 and 511145.12.peg.4054 and 511145.12.peg.4180 and 511145.12.peg.490 and 511145.12.peg.671 | -
Protein biosynthesis | => Protein biosynthesis | cytosol | - | (511145.12.peg.1132 and 511145.12.peg.1708 and 511145.12.peg.174 and 511145.12.peg.1784 and 511145.12.peg.1785 and 511145.12.peg.1786 and 511145.12.peg.1787 and 511145.12.peg.1789 and 511145.12.peg.1945 and 511145.12.peg.195 and 511145.12.peg.1956 and 511145.12.peg.20 and 511145.12.peg.202 and 511145.12.peg.2191 and 511145.12.peg.23 and 511145.12.peg.2495 and 511145.12.peg.2613 and 511145.12.peg.2704 and 511145.12.peg.2707 and 511145.12.peg.2787 and 511145.12.peg.2983 and 511145.12.peg.300 and 511145.12.peg.301 and 511145.12.peg.3159 and 511145.12.peg.3260 and 511145.12.peg.3279 and 511145.12.peg.3280 and 511145.12.peg.3327 and 511145.12.peg.3328 and 511145.12.peg.3381 and 511145.12.peg.3387 and 511145.12.peg.3389 and 511145.12.peg.3390 and 511145.12.peg.3391 and 511145.12.peg.3392 and 511145.12.peg.3394 and 511145.12.peg.3395 and 511145.12.peg.3396 and 511145.12.peg.3397 and 511145.12.peg.3398 and 511145.12.peg.3399 and 511145.12.peg.3400 and 511145.12.peg.3401 and 511145.12.peg.3402 and 511145.12.peg.3403 and 511145.12.peg.3404 and 511145.12.peg.3405 and 511145.12.peg.3406 and 511145.12.peg.3407 and 511145.12.peg.3408 and 511145.12.peg.3409 and 511145.12.peg.3410 and 511145.12.peg.3411 and 511145.12.peg.3412 and 511145.12.peg.3413 and 511145.12.peg.3414 and 511145.12.peg.3434 and 511145.12.peg.3435 and 511145.12.peg.3477 and 511145.12.peg.3673 and 511145.12.peg.3674 and 511145.12.peg.3756 and 511145.12.peg.3757 and 511145.12.peg.3827 and 511145.12.peg.4055 and 511145.12.peg.4097 and 511145.12.peg.4098 and 511145.12.peg.4099 and 511145.12.peg.4261 and 511145.12.peg.4332 and 511145.12.peg.4334 and 511145.12.peg.4335 and 511145.12.peg.4388 and 511145.12.peg.547 and 511145.12.peg.673 and 511145.12.peg.923 and 511145.12.peg.963) or (511145.12.peg.1132 and 511145.12.peg.1708 and 511145.12.peg.174 and 511145.12.peg.1784 and 511145.12.peg.1785 and 511145.12.peg.1786 and 511145.12.peg.1787 and 511145.12.peg.1789 and 511145.12.peg.1945 and 511145.12.peg.195 and 511145.12.peg.1956 and 511145.12.peg.20 and 511145.12.peg.202 and 511145.12.peg.2191 and 511145.12.peg.23 and 511145.12.peg.2495 and 511145.12.peg.2613 and 511145.12.peg.2704 and 511145.12.peg.2707 and 511145.12.peg.2787 and 511145.12.peg.2983 and 511145.12.peg.3159 and 511145.12.peg.3260 and 511145.12.peg.3279 and 511145.12.peg.3280 and 511145.12.peg.3327 and 511145.12.peg.3328 and 511145.12.peg.3381 and 511145.12.peg.3387 and 511145.12.peg.3389 and 511145.12.peg.3390 and 511145.12.peg.3391 and 511145.12.peg.3392 and 511145.12.peg.3394 and 511145.12.peg.3395 and 511145.12.peg.3396 and 511145.12.peg.3397 and 511145.12.peg.3398 and 511145.12.peg.3399 and 511145.12.peg.3400 and 511145.12.peg.3401 and 511145.12.peg.3402 and 511145.12.peg.3403 and 511145.12.peg.3404 and 511145.12.peg.3405 and 511145.12.peg.3406 and 511145.12.peg.3407 and 511145.12.peg.3408 and 511145.12.peg.3409 and 511145.12.peg.3410 and 511145.12.peg.3411 and 511145.12.peg.3412 and 511145.12.peg.3413 and 511145.12.peg.3414 and 511145.12.peg.3434 and 511145.12.peg.3435 and 511145.12.peg.3477 and 511145.12.peg.3673 and 511145.12.peg.3674 and 511145.12.peg.3756 and 511145.12.peg.3757 and 511145.12.peg.3827 and 511145.12.peg.4055 and 511145.12.peg.4097 and 511145.12.peg.4098 and 511145.12.peg.4099 and 511145.12.peg.4332 and 511145.12.peg.4334 and 511145.12.peg.4335 and 511145.12.peg.4388 and 511145.12.peg.547 and 511145.12.peg.673 and 511145.12.peg.923 and 511145.12.peg.963) or (511145.12.peg.1132 and 511145.12.peg.1708 and 511145.12.peg.174 and 511145.12.peg.1784 and 511145.12.peg.1785 and 511145.12.peg.1786 and 511145.12.peg.1787 and 511145.12.peg.1789 and 511145.12.peg.1945 and 511145.12.peg.195 and 511145.12.peg.1956 and 511145.12.peg.20 and 511145.12.peg.202 and 511145.12.peg.2191 and 511145.12.peg.23 and 511145.12.peg.2495 and 511145.12.peg.2613 and 511145.12.peg.2704 and 511145.12.peg.2707 and 511145.12.peg.2787 and 511145.12.peg.3159 and 511145.12.peg.3260 and 511145.12.peg.3279 and 511145.12.peg.3280 and 511145.12.peg.3327 and 511145.12.peg.3328 and 511145.12.peg.3381 and 511145.12.peg.3387 and 511145.12.peg.3389 and 511145.12.peg.3390 and 511145.12.peg.3391 and 511145.12.peg.3392 and 511145.12.peg.3394 and 511145.12.peg.3395 and 511145.12.peg.3396 and 511145.12.peg.3397 and 511145.12.peg.3398 and 511145.12.peg.3399 and 511145.12.peg.3400 and 511145.12.peg.3401 and 511145.12.peg.3402 and 511145.12.peg.3403 and 511145.12.peg.3404 and 511145.12.peg.3405 and 511145.12.peg.3406 and 511145.12.peg.3407 and 511145.12.peg.3408 and 511145.12.peg.3409 and 511145.12.peg.3410 and 511145.12.peg.3411 and 511145.12.peg.3412 and 511145.12.peg.3413 and 511145.12.peg.3414 and 511145.12.peg.3434 and 511145.12.peg.3435 and 511145.12.peg.3477 and 511145.12.peg.3673 and 511145.12.peg.3674 and 511145.12.peg.3756 and 511145.12.peg.3757 and 511145.12.peg.3827 and 511145.12.peg.4055 and 511145.12.peg.4097 and 511145.12.peg.4098 and 511145.12.peg.4099 and 511145.12.peg.4261 and 511145.12.peg.4332 and 511145.12.peg.4334 and 511145.12.peg.4335 and 511145.12.peg.4388 and 511145.12.peg.547 and 511145.12.peg.673 and 511145.12.peg.923 and 511145.12.peg.963) | -
RNA transcription | => RNA transcription | cytosol | - | 511145.12.peg.2420 and 511145.12.peg.2669 and 511145.12.peg.2705 and 511145.12.peg.3149 and 511145.12.peg.3162 and 511145.12.peg.3264 and 511145.12.peg.3388 and 511145.12.peg.3725 and 511145.12.peg.3828 and 511145.12.peg.4100 and 511145.12.peg.4101 | -

Genes: exchange_reaction, 511145.12.peg.1142, 511145.12.peg.1323, 511145.12.peg.191, 511145.12.peg.2320, 511145.12.peg.2505, 511145.12.peg.3113, 511145.12.peg.3122, 511145.12.peg.3160, 511145.12.peg.3823, 511145.12.peg.3825, 511145.12.peg.3826, 511145.12.peg.3929, 511145.12.peg.4054, 511145.12.peg.4180, 511145.12.peg.490, 511145.12.peg.671, 511145.12.peg.1132, 511145.12.peg.1708, 511145.12.peg.174, 511145.12.peg.1784, 511145.12.peg.1785, 511145.12.peg.1786, 511145.12.peg.1787, 511145.12.peg.1789, 511145.12.peg.1945, 511145.12.peg.195, 511145.12.peg.1956, 511145.12.peg.20, 511145.12.peg.202, 511145.12.peg.2191, 511145.12.peg.23, 511145.12.peg.2495, 511145.12.peg.2613, 511145.12.peg.2704, 511145.12.peg.2707, 511145.12.peg.2787, 511145.12.peg.2983, 511145.12.peg.300, 511145.12.peg.301, 511145.12.peg.3159, 511145.12.peg.3260, 511145.12.peg.3279, 511145.12.peg.3280, 511145.12.peg.3327, 511145.12.peg.3328, 511145.12.peg.3381, 511145.12.peg.3387, 511145.12.peg.3389, 511145.12.peg.3390, 511145.12.peg.3391, 511145.12.peg.3392, 511145.12.peg.3394, 511145.12.peg.3395, 511145.12.peg.3396, 511145.12.peg.3397, 511145.12.peg.3398, 511145.12.peg.3399, 511145.12.peg.3400, 511145.12.peg.3401, 511145.12.peg.3402, 511145.12.peg.3403, 511145.12.peg.3404, 511145.12.peg.3405, 511145.12.peg.3406, 511145.12.peg.3407, 511145.12.peg.3408, 511145.12.peg.3409, 511145.12.peg.3410, 511145.12.peg.3411, 511145.12.peg.3412, 511145.12.peg.3413, 511145.12.peg.3414, 511145.12.peg.3434, 511145.12.peg.3435, 511145.12.peg.3477, 511145.12.peg.3673, 511145.12.peg.3674, 511145.12.peg.3756, 511145.12.peg.3757, 511145.12.peg.3827, 511145.12.peg.4055, 511145.12.peg.4097, 511145.12.peg.4098, 511145.12.peg.4099, 511145.12.peg.4261, 511145.12.peg.4332, 511145.12.peg.4334, 511145.12.peg.4335, 511145.12.peg.4388, 511145.12.peg.547, 511145.12.peg.673, 511145.12.peg.923, 511145.12.peg.963, 511145.12.peg.2420, 511145.12.peg.2669, 511145.12.peg.2705, 511145.12.peg.3149, 511145.12.peg.3162, 511145.12.peg.3264, 511145.12.peg.3388, 511145.12.peg.3725, 511145.12.peg.3828, 511145.12.peg.4100, 511145.12.peg.4101